One subsystem of 286138.0 (lanl/friendlyNets), a genome-scale metabolic model of uncultured Dorea sp.: 12 reactions and 8 genes.
The model file names no subsystems; reactions are grouped by the subsystem or pathway that their identifiers have in BiGG, VMH, KEGG or MetaCyc, so a group may be only a fragment of its pathway.

reaction | equation | compartment | EC | gene rule | PMID
ATP:thiamine diphosphotransferase | ATP + Thiamin => TPP + AMP + H+ | cytosol | 2.7.6.2 | SCH48566.1 | -
1-Deoxy-D-xylulose-5-phosphate pyruvate-lyase (carboxylating) | Pyruvate + H+ + Glyceraldehyde3-phosphate => CO2 + 1-deoxy-D-xylulose5-phosphate | cytosol | 2.2.1.7 | SCH08643.1 | -
2-(2-carboxy-4-methylthiazol-5-yl)ethyl phosphate isomerase | (2R,5Z)-4-methyl-5-[2-(phosphonatooxy)ethylidene]-2,5-dihydro-1,3-thiazole-2-carboxylate => 2-(2-Carboxy-4-methylthiazol-5-yl)ethyl phosphate | cytosol | 5.3.99.10 | SCH92769.1 | -
thiamine-phosphate diphosphorylase | 2 H+ + 4-Amino-2-methyl-5-diphosphomethylpyrimidine + 2-(2-Carboxy-4-methylthiazol-5-yl)ethyl phosphate => CO2 + PPi + Thiamine phosphate | cytosol | 2.5.1.3 | SCH92138.1 | -
ATP:thiamin-phosphate phosphotransferase | ATP + H+ + Thiamine phosphate => ADP + TPP | cytosol | 2.7.4.16 | SCH00177.1 | -
Thiamin hydrolase | H2O + Thiamin => H+ + Toxopyrimidine + 4-Methyl-5--2-hydroxyethyl-thiazole | cytosol | 3.5.99.2 | - | -
ATP:4-amino-5-hydroxymethyl-2-methylpyrimidine 5-phosphotransferase | Toxopyrimidine + ATP => 4-Amino-5-phosphomethyl-2-methylpyrimidine + ADP + H+ | cytosol | 2.7.1.49 | SCH92086.1 | -
ATP:4-amino-2-methyl-5-phosphomethylpyrimidine phosphotransferase | ATP + H+ + 4-Amino-5-phosphomethyl-2-methylpyrimidine => ADP + 4-Amino-2-methyl-5-diphosphomethylpyrimidine | cytosol | 2.7.4.7 | SCH92086.1 | -
2-methyl-4-amino-5-hydroxymethylpyrimidine-diphosphate:4-methyl-5-(2-phosphoethyl)-thiazole 2-methyl-4-aminopyridine-5-methenyltransferase | 4-Methyl-5--2-phosphoethyl-thiazole + 4-Amino-2-methyl-5-diphosphomethylpyrimidine => Thiamine phosphate + PPi | cytosol | 2.5.1.3 | SCH92138.1 | -
thiC (gene name) | S-Adenosyl-L-methionine + AIR <=> CO + Formate + L-Methionine + H+ + 4-Amino-5-phosphomethyl-2-methylpyrimidine + 5'-Deoxyadenosine | cytosol | 4.1.99.17 | SCH18149.1 | -
rxn02485 | Toxopyrimidine => AIR | cytosol | - | - | -
ATP:4-methyl-5-(2-hydroxyethyl)-thiazole 2-phosphotransferase | 4-Methyl-5--2-hydroxyethyl-thiazole + ATP => ADP + H+ + 4-Methyl-5--2-phosphoethyl-thiazole | cytosol | 2.7.1.50 | SCH92173.1 | -

Subsystem: Thiamine metabolism